# Selenocompound metabolism - Amycolatopsis sp. DSM 110486
KEGG pathway amyd00450
Organism: Amycolatopsis sp. DSM 110486 (Prokaryotes > Bacteria > Actinomycetota > Amycolatopsis)
Derived from the reference map by orthology, which does not show that the pathway is active here.
Only part of this genome's gene assignments is listed here.
Class: Metabolism > Metabolism of other amino acids

[Reactions]
- L-Selenocysteine => L-Alanine + Hydrogen selenide. L-Selenocysteine + Reduced acceptor <=> Hydrogen selenide + L-Alanine + Acceptor (R03599, EC 4.4.1.16). Catalysed by cysteine desulfurase / selenocysteine lyase: K1T34_28825.
- Hydrogen selenide => Selenophosphoric acid. ATP + Hydrogen selenide + H2O <=> AMP + Selenophosphoric acid + Orthophosphate (R03595, EC 2.7.9.3). Catalysed by selenide, water dikinase: selD (K1T34_38770).
- L-Seryl-tRNA(Sec) + Selenophosphoric acid => L-Selenocysteinyl-tRNA(Sec). L-Seryl-tRNA(Sec) + Selenophosphoric acid <=> L-Selenocysteinyl-tRNA(Sec) + Orthophosphate (R08219, EC 2.9.1.1). Catalysed by L-seryl-tRNA(Ser) seleniumtransferase: selA (K1T34_38780).
- Selenohomocysteine => L-Selenomethionine. Selenohomocysteine + 5-Methyltetrahydropteroyltri-L-glutamate <=> L-Selenomethionine + Tetrahydropteroyltri-L-glutamate (R09365, EC 2.1.1.13, 2.1.1.14). Catalysed by 5-methyltetrahydrofolate--homocysteine methyltransferase: metH (K1T34_34730); 5-methyltetrahydropteroyltriglutamate--homocysteine methyltransferase: metE (K1T34_33545).
- L-Selenomethionine => Selenomethionyl-tRNA(Met). ATP + L-Selenomethionine + tRNA(Met) <=> AMP + Diphosphate + Selenomethionyl-tRNA(Met) (R04773, EC 6.1.1.10). Catalysed by methionyl-tRNA synthetase: metG (K1T34_11900).
